One subsystem of AGORA2 Salmonella enterica subsp enterica serovar Agona str 68 U 05, a genome-scale metabolic model of Salmonella enterica subsp enterica serovar Agona str 68 U 05, version 2.01: 4 reactions and 2 genes.

1. Coniferyl aldehyde:NADP oxidoreductase
   Coniferaldehyde + Water + Nicotinamide adenine dinucleotide phosphate <=> Ferulate + 2 proton + Nicotinamide adenine dinucleotide phosphate - reduced  (cytosol)
   Genes: WP_000173208.1 or SA68_RS16950

2. Coniferyl aldehyde:NAD oxidoreductase
   Coniferaldehyde + Water + Nicotinamide adenine dinucleotide <=> Ferulate + 2 proton + Nicotinamide adenine dinucleotide - reduced  (cytosol)
   Genes: WP_000173208.1 or SA68_RS16950

3. sinapoyl aldehyde:NADP oxidoreductase
   Water + Nicotinamide adenine dinucleotide phosphate + Sinapaldehyde <=> 2 proton + Nicotinamide adenine dinucleotide phosphate - reduced + Sinapate  (cytosol)
   Genes: SA68_RS16950 or WP_000173208.1

4. sinapoyl aldehyde:NAD oxidoreductase
   Water + Nicotinamide adenine dinucleotide + Sinapaldehyde <=> 2 proton + Nicotinamide adenine dinucleotide - reduced + Sinapate  (cytosol)
   Genes: WP_000173208.1 or SA68_RS16950

Subsystem: Phenylpropanoid biosynthesis